One carbon pool by folate in Peptostreptococcus stomatis (metagenomic species pangenome msp_1327)
Subsystem of Gut microbiome atlas model msp_1327, a genome-scale metabolic model of Peptostreptococcus stomatis (metagenomic species pangenome msp_1327). It holds 7 reactions.
The model file names no subsystems; reactions are grouped by the subsystem or pathway that their identifiers have in BiGG, VMH, KEGG or MetaCyc, so a group may be only a fragment of its pathway.

1. 5,10-methylenetetrahydrofolate:NADP+ oxidoreductase (rxn00907), EC 1.5.1.5
   NADP + 5-10-Methylenetetrahydrofolate <-> NADPH + 5-10-Methenyltetrahydrofolate  (cytosol)

2. 5,10-Methenyltetrahydrofolate 5-hydrolase(decyclizing) (rxn01211), EC 3.5.4.9, 6.3.4.3
   H2O + 5-10-Methenyltetrahydrofolate <-> H+ + 10-Formyltetrahydrofolate  (cytosol)

3. 10-Formyltetrahydrofolate:L-methionyl-tRNA N-formyltransferase (rxn06538), EC 2.1.2.9
   10-Formyltetrahydrofolate + L-Methionyl-tRNA -> H+ + Tetrahydrofolate + N-Formylmethionyl-tRNA  (cytosol)

4. Formate:tetrahydrofolate ligase (ADP-forming) (rxn00690), EC 3.5.4.9, 6.3.4.3
   ATP + Formate + Tetrahydrofolate -> ADP + Phosphate + 10-Formyltetrahydrofolate  (cytosol)

5. 5,6,7,8-Tetrahydrofolate:NAD+ oxidoreductase (rxn14120), EC 1.5.1.3
   2 NAD + Tetrahydrofolate <-> 2 NADH + 2 H+ + Folate  (cytosol)

6. rxn03005, EC 2.1.2.2
   H2O + 5-10-Methenyltetrahydrofolate + GAR -> 2 H+ + Tetrahydrofolate + N-Formyl-GAR  (cytosol)

7. 5-methyltetrahydrofolate:NAD+ oxidoreductase (rxn04954), EC 1.5.1.20
   NADH + H+ + 5-10-Methylenetetrahydrofolate -> NAD + 5-Methyltetrahydrofolate  (cytosol)